One subsystem of iMK_draft04 (jdtibochab/sensitivityAnalysis), a genome-scale metabolic model of an organism or community that the file does not name: 4 reactions and 6 genes.
The model file names no subsystems; reactions are grouped by the subsystem or pathway that their identifiers have in BiGG, VMH, KEGG or MetaCyc, so a group may be only a fragment of its pathway.

- 4 Fumarylacetoacetate C8H6O6 + H2O -> Acetoacetate + Fumarate + H+ in the cytosol. Fumarylacetoacetase (EC 3.7.1.2), encoded by CylT004269-RA or CylT007751-RA or CylT010876-RA. Reaction included by getModelFromHomology
- 2-Oxoglutarate + L-Tyrosine <-> 3-(4-Hydroxyphenyl)pyruvate + L-Glutamate in the cytosol. Tyrosine transaminase (EC 2.6.1.1, 2.6.1.5, 2.6.1.57, 2.6.1.9), encoded by CylT005740-RA or CylT027865-RA. Reaction included by getModelFromHomology
- 3-(4-Hydroxyphenyl)pyruvate + O2 -> CO2 + Homogentisate C8H7O4 in the cytosol. 4 Hydroxyphenylpyruvateoxygen oxidoreductase (EC 1.13.11.27), encoded by CylT000621-RA. Reaction included by getModelFromHomology
- Homogentisate C8H7O4 + O2 -> 4 Maleylacetoacetate C8H6O6 + H+ in the cytosol. Homogentisateoxygen 1 2 oxidoreductase  decyclizing (EC 1.13.11.5), encoded by CylT007751-RA or CylT010876-RA. Reaction included by getModelFromHomology

Subsystem: Amino acid metabolism: Tyrosine metabolism